Organism: Bos taurus
Category: Metabolic

Summary:
A triglyceride (TG, triacylglycerol, TAG, or triacylglyceride) is an ester derived from glycerol and three fatty acids. Triglycerides are the main constituents of body fat in humans and other animals, as well as vegetable fat. They are also present in the blood to enable the bidirectional transference of adipose fat and blood glucose from the liver, and are a major component of human skin oils (Wikipedia). De novo biosynthesis of triglycerides is also known as the phosphatidic acid pathway, and it is mainly associated with the liver and adipose tissue. All membrane-localized enzymes are coloured dark green in the image. First, dihydroxyacetone phosphate (or glycerone phosphate) from glycolysis is used by the cytosolic enzyme glycerol-3-phosphate dehydrogenase [NAD(+)] to synthesize sn-glycerol 3-phosphate. Second, the mitochondrial outer membrane enzyme glycerol-3-phosphate acyltransferase esterifies an acyl-group to the sn-1 position of sn-glycerol 3-phosphate to form 1-acyl-sn-glycerol 3-phosphate (lysophosphatidic acid or LPA). The next three steps are localized to the endoplasmic reticulum membrane. The enzyme 1-acyl-sn-glycerol-3-phosphate acyltransferase converts LPA into phosphatidic acid (1,2-diacyl-sn-glycerol 3-phosphate) by esterifying an acyl-group to the sn-2 position of the glycerol backbone. Next, magnesium-dependent phosphatidate phosphatase catalyzes the conversion of phosphatidic acid into diacylglycerol. Last, the enzyme diacylglycerol O-acyltransferase synthesizes triacylglycerol from diacylglycerol and a fatty acyl-CoA.

Proteins:
Glycerol-3-phosphate dehydrogenase [NAD(+)], cytoplasmic (GPD1, Q5EA88); Dihydroxyacetone phosphate acyltransferase (GNPAT, A4IF87); Lipin 1 (LPIN1, E1BPE8); Diacylglycerol O-acyltransferase 1 (DGAT1, Q8MK44); 1-acyl-sn-glycerol-3-phosphate acyltransferase alpha (AGPAT1, Q95JH2)

Metabolites:
Coenzyme A; DG(18:3(9Z,12Z,15Z)/20:2(11Z,14Z)/0:0); Dihydroxyacetone phosphate; Eicosadienoyl-CoA; Eicosapentaenoyl-CoA; Glycerol 3-phosphate; Hydrogen Ion; LPA(18:3(9Z,12Z,15Z)/0:0); NAD; NADH; PA(18:3(9Z,12Z,15Z)/20:2(11Z,14Z)); Phosphate; TG(18:3(9Z,12Z,15Z)/20:2(11Z,14Z)/20:5(5Z,8Z,11Z,14Z,17Z)); Water; alpha-Linolenoyl-CoA

Reactions:
1. NADH + Dihydroxyacetone phosphate + Hydrogen Ion => NAD + Glycerol 3-phosphate; enzyme: Glycerol-3-phosphate dehydrogenase [NAD(+)], cytoplasmic (GPD1)
2. alpha-Linolenoyl-CoA + Glycerol 3-phosphate => Coenzyme A + LPA(18:3(9Z,12Z,15Z)/0:0); enzyme: Dihydroxyacetone phosphate acyltransferase (GNPAT)
3. Transport: LPA(18:3(9Z,12Z,15Z)/0:0) [Mitochondrial Outer Membrane] => LPA(18:3(9Z,12Z,15Z)/0:0) [Endoplasmic Reticulum Membrane]
4. LPA(18:3(9Z,12Z,15Z)/0:0) + Eicosadienoyl-CoA => Coenzyme A + PA(18:3(9Z,12Z,15Z)/20:2(11Z,14Z)); enzyme: 1-acyl-sn-glycerol-3-phosphate acyltransferase alpha (AGPAT1)
5. Water + PA(18:3(9Z,12Z,15Z)/20:2(11Z,14Z)) => DG(18:3(9Z,12Z,15Z)/20:2(11Z,14Z)/0:0) + Phosphate; enzyme: Lipin 1 (LPIN1)
6. Eicosapentaenoyl-CoA + DG(18:3(9Z,12Z,15Z)/20:2(11Z,14Z)/0:0) => Coenzyme A + TG(18:3(9Z,12Z,15Z)/20:2(11Z,14Z)/20:5(5Z,8Z,11Z,14Z,17Z)); enzyme: Diacylglycerol O-acyltransferase 1 (DGAT1)

Linked pathways:
Glycolysis via Dihydroxyacetone phosphate

Pathway: De Novo Triacylglycerol Biosynthesis TG(18:3(9Z,12Z,15Z)/20:2(11Z,14Z)/20:5(5Z,8Z,11Z,14Z,17Z)) (SMP0075896, PW076912)